Transport [c, mm] in Saccharomyces cerevisiae S288C
Subsystem of The Consensus Genome-Scale Metabolic Model of Yeast (vttresearch/Comp2GPR), a genome-scale metabolic model of Saccharomyces cerevisiae S288C. It holds 15 reactions and 1 gene.

- H2O [cytoplasm] <=> H2O [mitochondrial membrane]. H2O transport, cytoplasm-mitochondrial membrane, no gene assigned. MetaNetX MNXR98641.
- carbon dioxide [cytoplasm] <=> carbon dioxide [mitochondrial membrane]. carbon dioxide transport, cytoplasm-mitochondrial membrane, no gene assigned. MetaNetX MNXR96810.
- palmitoleoyl-CoA(4-) [cytoplasm] <=> palmitoleoyl-CoA(4-) [mitochondrial membrane]. palmitoleoyl-CoA transport, cytoplasm-mitochondrial membrane, no gene assigned.
- oleoyl-CoA [cytoplasm] <=> oleoyl-CoA [mitochondrial membrane]. oleoyl-CoA transport, cytoplasm-mitochondrial membrane, no gene assigned. MetaNetX MNXR128426.
- diglyceride (1-16:0, 2-16:1) [mitochondrial membrane] <=> diglyceride (1-16:0, 2-16:1) [cytoplasm]. diglyceride (1-16:0, 2-16:1) transport, mitochondrial membrane-cytoplasm, no gene assigned.
- diglyceride (1-16:1, 2-16:1) [mitochondrial membrane] <=> diglyceride (1-16:1, 2-16:1) [cytoplasm]. diglyceride (1-16:1, 2-16:1) transport, mitochondrial membrane-cytoplasm, no gene assigned.
- diglyceride (1-18:0, 2-16:1) [mitochondrial membrane] <=> diglyceride (1-18:0, 2-16:1) [cytoplasm]. diglyceride (1-18:0, 2-16:1) transport, mitochondrial membrane-cytoplasm, no gene assigned.
- diglyceride (1-18:1, 2-16:1) [mitochondrial membrane] <=> diglyceride (1-18:1, 2-16:1) [cytoplasm]. diglyceride (1-18:1, 2-16:1) transport, mitochondrial membrane-cytoplasm, no gene assigned.
- diglyceride (1-16:0, 2-18:1) [mitochondrial membrane] <=> diglyceride (1-16:0, 2-18:1) [cytoplasm]. diglyceride (1-16:0, 2-18:1) transport, mitochondrial membrane-cytoplasm, no gene assigned.
- diglyceride (1-16:1, 2-18:1) [mitochondrial membrane] <=> diglyceride (1-16:1, 2-18:1) [cytoplasm]. diglyceride (1-16:1, 2-18:1) transport, mitochondrial membrane-cytoplasm, no gene assigned.
- palmitate [mitochondrial membrane] <=> palmitate [cytoplasm]. palmitate transport, mitochondrial membrane-cytoplasm, no gene assigned. MetaNetX MNXR99101.
- stearate [mitochondrial membrane] <=> stearate [cytoplasm]. stearate transport, mitochondrial membrane-cytoplasm, no gene assigned. MetaNetX MNXR99109.
- coenzyme A [mitochondrial membrane] <=> coenzyme A [cytoplasm]. coenzyme A transport, mitochondrial membrane-cytoplasm, encoded by LEU5 [YHR002W]. MetaNetX MNXR96815.
- phosphatidylglycerol backbone [mitochondrial membrane] => phosphatidylglycerol backbone [cytoplasm]. phosphatidylglycerol transport, no gene assigned. pseudo-reaction part of the SLIMEr formalism (PR #112); units in mg/gDWh
- cardiolipin backbone [mitochondrial membrane] => cardiolipin backbone [cytoplasm]. cardiolipin transport, no gene assigned. pseudo-reaction part of the SLIMEr formalism (PR #112); units in mg/gDWh